Starch and sucrose metabolism in an organism or community that the file does not name
Subsystem of M_xanthus_model_V3 (BondonMickael/M_xanthus-E_coli-Predation), a genome-scale metabolic model of an organism or community that the file does not name. It holds 7 reactions and 8 genes.
The model file names no subsystems; reactions are grouped by the subsystem or pathway that their identifiers have in BiGG, VMH, KEGG or MetaCyc, so a group may be only a fragment of its pathway.

- Maltose <=> TRHL in the cytosol. Maltose alpha-D-glucosylmutase (EC 5.4.99.16), encoded by MXAN_3683 and MXAN_3684 and MXAN_0781.
- ATP + Glucose-1-phosphate + H+ => ADPglucose + PPi in the cytosol. ATP:alpha-D-glucose-1-phosphate adenylyltransferase [c] (EC 2.7.7.27), encoded by MXAN_1524.
- beta-D-Glucose 1-phosphate <=> beta-D-Glucose 6-phosphate in the cytosol. beta-D-Glucose 1-phosphate 1,6-phosphomutase (EC 5.4.2.6), encoded by MXAN_2697.
- Maltose + Amylotriose <=> D-Glucose + Maltotetraose in the cytosol. Amylomaltase (maltotriose) (EC 2.4.1.25, 3.2.1.20, 2.4.1.8, 4.2.1.131), encoded by MXAN_0529 and MXAN_6463.
- Maltose + Maltotetraose <=> D-Glucose + Maltopentaose in the cytosol. Amylomaltase (maltotetraose) (EC 2.4.1.25, 3.2.1.20, 2.4.1.8, 4.2.1.131), encoded by MXAN_0529 and MXAN_6463.
- Maltose + Maltopentaose <=> D-Glucose + Maltohexaose in the cytosol. Amylomaltase (maltopentaose) (EC 2.4.1.25, 3.2.1.20, 2.4.1.8, 4.2.1.131), encoded by MXAN_0529 and MXAN_6463.
- H+ + UDPglucuronate => UDP-xylose + CO2 in the cytosol. UDP-D-glucuronate carboxy-lyase (UDP-D-xylose-forming) [c] (EC 4.1.1.35), encoded by MXAN_3506.

Genes: MXAN_0529, MXAN_6463, MXAN_3683, MXAN_3684, MXAN_0781, MXAN_1524, MXAN_2697, MXAN_3506